halo_keggmodel_40 (Halo-GEM): Vitamin B6 metabolism
Organism: an organism that the file does not name
12 reactions and 12 genes.

reaction | equation | compartment | EC | gene rule | PMID
Pyridoxamine-5'-phosphate:oxygen oxidoreductase (deaminating) | H2O + Oxygen + Pyridoxamine phosphate ⇌ Ammonia + Pyridoxal phosphate + Hydrogen peroxide | system | 1.4.3.5 | g3844 | -
Pyridoxine 5-phosphate:oxygen oxidoreductase | Oxygen + Pyridoxine phosphate ⇌ Pyridoxal phosphate + Hydrogen peroxide | system | 1.4.3.5 | g3844 | -
Pyridoxine:NADP+ 4-oxidoreductase | NADP+ + Pyridoxine ⇌ NADPH + H+ + Pyridoxal | system | 1.1.1.65 | g3833 or g2328 or g2940 | -
Pyridoxamine:oxygen oxidoreductase (deaminating) | H2O + Oxygen + Pyridoxamine ⇌ Ammonia + Hydrogen peroxide + Pyridoxal | system | 1.4.3.5 | g3844 | -
pyridoxine:oxygen oxidoreductase (deaminating) | Oxygen + Pyridoxine ⇌ Hydrogen peroxide + Pyridoxal | system | 1.1.3.12, 1.4.3.5 | g3844 | -
D-erythrose 4-phosphate:NAD+ oxidoreductase | H2O + NAD+ + D-Erythrose 4-phosphate ⇌ NADH + H+ + 4-Phospho-D-erythronate | system | 1.2.1.72 | g3401 or g3270 or g1979 | -
4-phospho-D-erythronate:NAD+ 2-oxidoreductase | NAD+ + 4-Phospho-D-erythronate ⇌ NADH + H+ + 2-Oxo-3-hydroxy-4-phosphobutanoate | system | 1.1.1.290 | g3099 | -
O-Phospho-4-hydroxy-L-threonine:2-oxoglutarate aminotransferase | 2-Oxoglutarate + O-Phospho-4-hydroxy-L-threonine ⇌ L-Glutamate + 2-Oxo-3-hydroxy-4-phosphobutanoate | system | 2.6.1.52 | g0040 | -
O-Phospho-4-hydroxy-L-threonine phospho-lyase (adding water) | H2O + O-Phospho-4-hydroxy-L-threonine → Orthophosphate + 4-Hydroxy-L-threonine | system | 4.2.3.1 | g2406 | -
NAD-dependent threonine 4-phosphate dehydrogenase | NAD+ + O-Phospho-4-hydroxy-L-threonine ⇌ NADH + H+ + 2-Amino-3-oxo-4-phosphonooxybutyrate | system | 1.1.1.262 | g0987 | -
rxn05116 | 2-Amino-3-oxo-4-phosphonooxybutyrate ⇌ CO2 + 3-Amino-2-oxopropyl phosphate | system | 1.1.1.262 | g0987 | -
pyridoxine 5'-phosphate synthase | 1-Deoxy-D-xylulose 5-phosphate + 3-Amino-2-oxopropyl phosphate ⇌ 2 H2O + Orthophosphate + Pyridoxine phosphate | system | 2.6.99.2 | g0277 | -